# Ascorbate and aldarate metabolism - Mycobacterium tuberculosis variant bovis BCG Tokyo 172
KEGG pathway mbt00053
Organism: Mycobacterium tuberculosis variant bovis BCG Tokyo 172 (Prokaryotes > Bacteria > Actinomycetota > Mycobacterium)
Projected from a reference pathway through KEGG orthologs, so not all of it need apply to this organism.
Class: Metabolism > Carbohydrate metabolism

Reactions
- UDP-glucose => UDP-glucuronate. UDP-glucose + H2O + 2 NAD+ <=> UDP-glucuronate + 2 NADH + 2 H+ (R00286, EC 1.1.1.22). Catalysed by UDPglucose 6-dehydrogenase: udgA (JTY_0332).
- D-Glucuronolactone <=> D-Glucarate. D-Glucuronolactone + NAD+ + 2 H2O <=> D-Glucarate + NADH + H+ (R02957, EC 1.2.1.3). Catalysed by aldehyde dehydrogenase (NAD+): JTY_0153, JTY_0228, aldA (JTY_0790).
- 2,5-Dioxopentanoate <=> 2-Oxoglutarate. 2,5-Dioxopentanoate + NADP+ + H2O <=> 2-Oxoglutarate + NADPH + H+ (R00264, EC 1.2.1.3). Catalysed by aldehyde dehydrogenase (NAD+): JTY_0153, JTY_0228, aldA.
